One subsystem of AGORA2 Escherichia coli O157 H7 str TW14588, a genome-scale metabolic model of Escherichia coli O157 H7 str TW14588, version 2.01: 5 reactions and 3 genes.

reaction | equation | compartment | EC | gene rule | PMID
Propanoate:CoA ligase (AMP-forming) irreversible | ATP + H+ + Propionate -> Propinol adenylate + Diphosphate | cytosol | - | ESCCO14588_RS18895 | -
Propinol Adenylate:Coa Ligase (AMP-Forming) Ec:6.2.1.17 Ec:6.2.1.1 | Propinol adenylate + CoA <-> AMP + H+ + Propanoyl-CoA | cytosol | 6.2.1.17 | ESCCO14588_RS18895 | -
ATP:(R)-Glycerate 3-Phosphotransferase Ec:2.7.1.31 | ATP + D-glycerate -> 3-Phospho-D-glycerate + ADP + H+ | cytosol | 2.7.1.31 | ESCCO14588_RS23425 | -
Isocitrate:NADP+ Oxidoreductase (Decarboxylating) Ec:1.1.1.42 | Isocitrate + NADP+ <-> oxalatosuccinate(3-) + H+ + NADPH | cytosol | 1.1.1.42 | ESCCO14588_RS02285 | -
Oxalosuccinate:NADP+ Oxidoreductase (Decarboxylating) Ec:1.1.1.42 | oxalatosuccinate(3-) + H+ -> 2-Oxoglutarate + CO2 | cytosol | 1.1.1.42 | ESCCO14588_RS02285 | -

Subsystem: Unassigned